Metabolite Repair in an organism or community that the file does not name
Subsystem of P1_A10 (Mvgnu/glyclact), a genome-scale metabolic model of an organism or community that the file does not name. It holds 8 reactions and 2 genes.
The model file names no subsystems; reactions are grouped by the subsystem or pathway that their identifiers have in BiGG, VMH, KEGG or MetaCyc, so a group may be only a fragment of its pathway.

1. NADH hydratase
   H2O + NADH → (R)-NADHX  (cytosol)
   Genes: BGGIACJH_00501 (can also be spontaneous)

2. NADHX epimerase
   Adenosine 5'-(3-{5-[(2S)-5-carbamoyl-2-hydroxy-3,4-dihydropyridin-1-yl]-5-deoxy-?-D-ribofuranosyl} dihydrogen diphosphate) ⇌ (R)-NADHX  (cytosol)
   Genes: BGGIACJH_03663

3. NADH hydratase
   H2O + NADH → Adenosine 5'-(3-{5-[(2S)-5-carbamoyl-2-hydroxy-3,4-dihydropyridin-1-yl]-5-deoxy-?-D-ribofuranosyl} dihydrogen diphosphate)  (cytosol)
   Genes: BGGIACJH_00501 (can also be spontaneous)

4. NADHX dehydratase
   ADP + Adenosine 5'-(3-{5-[(2S)-5-carbamoyl-2-hydroxy-3,4-dihydropyridin-1-yl]-5-deoxy-?-D-ribofuranosyl} dihydrogen diphosphate) → AMP + H+ + NADH + Phosphate  (cytosol)
   Genes: BGGIACJH_03663

5. NADPH hydratase
   H2O + NADPH → (R)-NADPHX  (cytosol)
   Genes: BGGIACJH_00501 (can also be spontaneous)

6. NADPHX epimerase
   (R)-NADPHX ⇌ (S)-NADPHX  (cytosol)
   Genes: BGGIACJH_03663

7. NADPHX dehydratase
   ADP + (S)-NADPHX → AMP + H+ + NADPH + Phosphate  (cytosol)
   Genes: BGGIACJH_03663

8. NADPH hydratase
   H2O + NADPH → (S)-NADPHX  (cytosol)
   Genes: BGGIACJH_00501 (can also be spontaneous)